A KEGG organism pathway
Organism: Sinorhizobium alkalisoli (Prokaryotes > Bacteria > Alphaproteobacteria > Sinorhizobium) (part 2 of 3)
The steps and any description are KEGG's general ones. This genome's genes are matched to them by orthology.

Reaction sequence 17
6) 2-Polyprenyl-6-methoxyphenol <=> 2-Methoxy-6-all-trans-polyprenyl-1,4-benzoquinol. 2-Polyprenyl-6-methoxyphenol + Prephenate + Acceptor <=> 2-Methoxy-6-all-trans-polyprenyl-1,4-benzoquinol + Phenylpyruvate + CO2 + Reduced acceptor (R13440, EC 1.97.1.15). Catalysed by 2-(all-trans-polyprenyl)phenol 6-hydroxylase (prephenate) UbiU: EKH55_5547; 2-(all-trans-polyprenyl)phenol 6-hydroxylase (prephenate) UbiV: EKH55_5548.
7) 2-Methoxy-6-all-trans-polyprenyl-1,4-benzoquinol <=> 5-Methoxy-2-methyl-3-(all-trans-polyprenyl)benzene-1,4-diol. S-Adenosyl-L-methionine + 2-Methoxy-6-all-trans-polyprenyl-1,4-benzoquinol <=> S-Adenosyl-L-homocysteine + 5-Methoxy-2-methyl-3-(all-trans-polyprenyl)benzene-1,4-diol (R09737, EC 2.1.1.201). Catalysed by demethylmenaquinone methyltransferase / 2-methoxy-6-polyprenyl-1,4-benzoquinol methylase: EKH55_3611.
8) 5-Methoxy-2-methyl-3-(all-trans-polyprenyl)benzene-1,4-diol <=> 3-Demethylubiquinol. 5-Methoxy-2-methyl-3-(all-trans-polyprenyl)benzene-1,4-diol + Prephenate + Acceptor <=> 3-Demethylubiquinol + Phenylpyruvate + CO2 + Reduced acceptor (R13441, EC 1.97.1.15). Catalysed by 2-(all-trans-polyprenyl)phenol 6-hydroxylase (prephenate) UbiU: EKH55_5547; 2-(all-trans-polyprenyl)phenol 6-hydroxylase (prephenate) UbiV: EKH55_5548.
9) 3-Demethylubiquinol <=> Ubiquinol. S-Adenosyl-L-methionine + 3-Demethylubiquinol <=> S-Adenosyl-L-homocysteine + Ubiquinol (R12657, EC 2.1.1.64). Catalysed by 2-polyprenyl-6-hydroxyphenyl methylase / 3-demethylubiquinone-9 3-methyltransferase: EKH55_2575.

Reaction sequence 18 (genes listed for only part of it)
1) Ammonia <=> L-Glutamine. ATP + L-Glutamate + Ammonia <=> ADP + Orthophosphate + L-Glutamine (R00253, EC 6.3.1.2). Catalysed by glutamine synthetase: EKH55_0290, EKH55_1403, EKH55_2216, EKH55_3690, EKH55_4076, EKH55_4303.
2) L-Glutamine <=> Carbamoyl phosphate. 2 ATP + L-Glutamine + HCO3- + H2O <=> 2 ADP + Orthophosphate + L-Glutamate + Carbamoyl phosphate (R00575, EC 6.3.5.5). Catalysed by carbamoyl-phosphate synthase large subunit: EKH55_1477; carbamoyl-phosphate synthase small subunit: EKH55_2291.
3) Carbamoyl phosphate <=> L-Citrulline. Carbamoyl phosphate + L-Ornithine <=> Orthophosphate + L-Citrulline (R01398, EC 2.1.3.3). Catalysed by ornithine carbamoyltransferase: EKH55_0125, EKH55_4901.
4) L-Citrulline <=> N-(L-Arginino)succinate. ATP + L-Citrulline + L-Aspartate <=> AMP + Diphosphate + N-(L-Arginino)succinate (R01954, EC 6.3.4.5). Catalysed by argininosuccinate synthase: EKH55_3138.
5) N-(L-Arginino)succinate <=> L-Arginine. N-(L-Arginino)succinate <=> Fumarate + L-Arginine (R01086, EC 4.3.2.1). Catalysed by argininosuccinate lyase: EKH55_2605.
6) L-Arginine <=> CO2 + Ammonia. Reaction R13308. No gene is listed for this step.

Reaction sequence 19 (genes listed for only part of it)
1) L-Valine <=> 3-Methyl-2-oxobutanoic acid. Reaction R01214 (EKH55_0600, EKH55_3442), as in step 5 of reaction sequence 1.
2) 3-Methyl-2-oxobutanoic acid <=> 2-Dehydropantoate. 5,10-Methylenetetrahydrofolate + 3-Methyl-2-oxobutanoic acid + H2O <=> Tetrahydrofolate + 2-Dehydropantoate (R01226, EC 2.1.2.11). Catalysed by 3-methyl-2-oxobutanoate hydroxymethyltransferase: EKH55_2066, EKH55_2156, EKH55_4516, EKH55_5783.
3) 2-Dehydropantoate <=> (R)-Pantoate. Reaction R02472. No gene is listed for this step.
4) New starting compound: L-Aspartate <=> beta-Alanine. Reaction R00489. No gene is listed for this step.
5) (R)-Pantoate + beta-Alanine <=> Pantothenate. ATP + (R)-Pantoate + beta-Alanine <=> AMP + Diphosphate + Pantothenate (R02473, EC 6.3.2.1). Catalysed by pantoate--beta-alanine ligase: EKH55_2157.

Reaction sequence 20 (genes listed for only part of it)
1) Dimethylallyl diphosphate + Isopentenyl diphosphate <=> Geranyl diphosphate. Dimethylallyl diphosphate + Isopentenyl diphosphate <=> Diphosphate + Geranyl diphosphate (R01658, EC 2.5.1.1). Catalysed by farnesyl diphosphate synthase: EKH55_3200.
2) Geranyl diphosphate + Isopentenyl diphosphate <=> trans,trans-Farnesyl diphosphate. Geranyl diphosphate + Isopentenyl diphosphate <=> Diphosphate + trans,trans-Farnesyl diphosphate (R02003, EC 2.5.1.10). Catalysed by farnesyl diphosphate synthase: EKH55_3200.
3) trans,trans-Farnesyl diphosphate + Isopentenyl diphosphate <=> Geranylgeranyl diphosphate. Reaction R02061. No gene is listed for this step.

Further reactions
- Geranylgeranyl diphosphate <=> Prephytoene diphosphate. 2 Geranylgeranyl diphosphate <=> Diphosphate + Prephytoene diphosphate (R02065, EC 2.5.1.32). Catalysed by 15-cis-phytoene synthase: EKH55_1319.
- Prephytoene diphosphate <=> 15-cis-Phytoene. Prephytoene diphosphate <=> Diphosphate + 15-cis-Phytoene (R04218, EC 2.5.1.32). Catalysed by 15-cis-phytoene synthase: EKH55_1319.
- Acetyl-CoA <=> Acetoacetyl-CoA. 2 Acetyl-CoA <=> CoA + Acetoacetyl-CoA (R00238, EC 2.3.1.9). Catalysed by acetyl-CoA C-acetyltransferase: EKH55_0139, EKH55_0500, EKH55_2889, EKH55_3193.
- trans-Anhydromevalonate 5-phosphate <=> Isopentenyl phosphate. trans-Anhydromevalonate 5-phosphate <=> Isopentenyl phosphate + CO2 (R12895, EC 4.1.1.126). Catalysed by flavin prenyltransferase: EKH55_5544.
- (5S,6S)-6-Amino-5-hydroxycyclohexa-1,3-diene-1-carboxylate <=> (1R,6S)-6-Amino-5-oxocyclohex-2-ene-1-carboxylate (R09707, EC 5.3.3.17). Catalysed by trans-2,3-dihydro-3-hydroxyanthranilate isomerase: EKH55_2004, EKH55_2725.
- 2-Phosphoglycolate <=> Glycolate. 2-Phosphoglycolate + H2O <=> Glycolate + Orthophosphate (R01334, EC 3.1.3.18). Catalysed by phosphoglycolate phosphatase: EKH55_0423, EKH55_1155, EKH55_1695.
- Glycolate + Oxygen <=> Glyoxylate + Hydrogen peroxide (R00475, EC 1.1.3.15). Catalysed by glycolate dehydrogenase FAD-linked subunit: EKH55_0390; glycolate dehydrogenase FAD-binding subunit: EKH55_0391; glycolate dehydrogenase iron-sulfur subunit: EKH55_0393.
- Glyoxylate + L-Glutamate <=> 2-Oxoglutarate + Glycine. Glycine + 2-Oxoglutarate <=> Glyoxylate + L-Glutamate (R00372, EC 2.6.1.44). Catalysed by alanine-glyoxylate transaminase / serine-glyoxylate transaminase / serine-pyruvate transaminase: EKH55_4314.
- Glycine <=> L-Serine. 5,10-Methylenetetrahydrofolate + Glycine + H2O <=> Tetrahydrofolate + L-Serine (R00945, EC 2.1.2.1). Catalysed by glycine hydroxymethyltransferase: EKH55_0850, EKH55_4312.
- L-Serine + Glyoxylate <=> Hydroxypyruvate + Glycine (R00588, EC 2.6.1.45). Catalysed by alanine-glyoxylate transaminase / serine-glyoxylate transaminase / serine-pyruvate transaminase: EKH55_4314.
- Hydroxypyruvate <=> D-Glycerate. D-Glycerate + NAD+ <=> Hydroxypyruvate + NADH + H+ (R01388, EC 1.1.1.26, 1.1.1.81). Catalysed by glyoxylate reductase: EKH55_3423; glyoxylate/hydroxypyruvate reductase: EKH55_3441, EKH55_5025.
- Hydroxypyruvate <=> D-Glycerate. D-Glycerate + NADP+ <=> Hydroxypyruvate + NADPH + H+ (R01392, EC 1.1.1.79, 1.1.1.81). Catalysed by glyoxylate/hydroxypyruvate reductase: EKH55_3441, EKH55_5025.
- Glycine <=> Ammonia. Glycine + Tetrahydrofolate + NAD+ <=> 5,10-Methylenetetrahydrofolate + Ammonia + CO2 + NADH + H+ (R01221, EC 1.4.1.27). Catalysed by glycine cleavage system P protein (glycine dehydrogenase): EKH55_1515; dihydrolipoyl dehydrogenase: EKH55_1224, EKH55_2888, EKH55_3006; glycine cleavage system T protein (aminomethyltransferase): EKH55_1513, EKH55_4284, EKH55_4288; glycine cleavage system H protein: EKH55_1514.
- Demethylmenaquinol <=> Menaquinol. Demethylmenaquinol + S-Adenosyl-L-methionine <=> Menaquinol + S-Adenosyl-L-homocysteine (R09736, EC 2.1.1.163). Catalysed by demethylmenaquinone methyltransferase / 2-methoxy-6-polyprenyl-1,4-benzoquinol methylase: EKH55_3611.
- 2-Polyprenyl-6-methoxyphenol <=> 2-Methoxy-6-all-trans-polyprenyl-1,4-benzoquinol. 2-Polyprenyl-6-methoxyphenol + Oxygen <=> 2-Methoxy-6-all-trans-polyprenyl-1,4-benzoquinol + H2O (R12658, EC 1.14.13.-). Catalysed by 2-octaprenyl-6-methoxyphenol hydroxylase: EKH55_1362, EKH55_3054.
- D-Fructose 6-phosphate <=> D-Mannose 6-phosphate. D-Mannose 6-phosphate <=> D-Fructose 6-phosphate (R00772, EC 5.3.1.8). Catalysed by mannose-6-phosphate isomerase: EKH55_2943.
- D-Mannose 6-phosphate <=> D-Mannose 1-phosphate (R01818, EC 5.4.2.8). Catalysed by phosphomannomutase: EKH55_5967; phosphomannomutase / phosphoglucomutase: EKH55_5056.
- D-Mannose 1-phosphate <=> GDP-mannose. GTP + D-Mannose 1-phosphate <=> Diphosphate + GDP-mannose (R00885, EC 2.7.7.13). Catalysed by mannose-1-phosphate guanylyltransferase: EKH55_5966.
- L-Galactose <=> L-Galactono-1,4-lactone. L-Galactose + NAD+ <=> L-Galactono-1,4-lactone + NADH + H+ (R07675, EC 1.1.1.122). Catalysed by D-threo-aldose 1-dehydrogenase: EKH55_3287.
- Glycine <=> 5-Aminolevulinate. Succinyl-CoA + Glycine <=> 5-Aminolevulinate + CoA + CO2 (R00830, EC 2.3.1.37). Catalysed by 5-aminolevulinate synthase: EKH55_2952.
- Anthraniloyl-CoA <=> 2-Methylquinolin-4-ol. Anthraniloyl-CoA + 2 Malonyl-CoA <=> 2-Methylquinolin-4-ol + 3 CO2 + 3 CoA (R12049, EC 2.3.1.-). Catalysed by acyl carrier protein: EKH55_0777.
- Indoleglycerol phosphate <=> Indole. Indoleglycerol phosphate <=> Indole + D-Glyceraldehyde 3-phosphate (R02340, EC 4.2.1.20). Catalysed by tryptophan synthase alpha chain: EKH55_3299; tryptophan synthase beta chain: EKH55_3298.
- L-Methionine <=> S-Adenosyl-L-methionine. Orthophosphate + Diphosphate + S-Adenosyl-L-methionine <=> ATP + L-Methionine + H2O (R00177, EC 2.5.1.6). Catalysed by S-adenosylmethionine synthetase: EKH55_0046.
- Phosphoenolpyruvate <=> 3-Phosphonopyruvate (R00661, EC 5.4.2.9). Catalysed by phosphoenolpyruvate phosphomutase: EKH55_5861.
- dTDP-4-oxo-6-deoxy-D-glucose <=> dTDP-4-dehydro-beta-L-rhamnose (R06514, EC 5.1.3.13). Catalysed by dTDP-4-dehydrorhamnose 3,5-epimerase: EKH55_5133.
- L-Arogenate <=> L-Phenylalanine. L-Arogenate <=> L-Phenylalanine + H2O + CO2 (R00691, EC 4.2.1.51). Catalysed by prephenate dehydratase: EKH55_3445.
- 3-Dehydroshikimate <=> 3,4-Dihydroxybenzoate. 3-Dehydroshikimate <=> 3,4-Dihydroxybenzoate + H2O (R01627, EC 4.2.1.118). Catalysed by 3-dehydroshikimate dehydratase: EKH55_4827.
- L-Glutamate + L-Cysteine => gamma-L-Glutamyl-L-cysteine. ATP + L-Glutamate + L-Cysteine <=> ADP + Orthophosphate + gamma-L-Glutamyl-L-cysteine (R00894, EC 6.3.2.2). Catalysed by glutamate---cysteine ligase: EKH55_0384.
- trans,trans-Farnesyl diphosphate <=> di-trans,poly-cis-Undecaprenyl diphosphate. trans,trans-Farnesyl diphosphate + 8 Isopentenyl diphosphate <=> di-trans,poly-cis-Undecaprenyl diphosphate + 8 Diphosphate (R06447, EC 2.5.1.31). Catalysed by undecaprenyl diphosphate synthase: EKH55_1273.
- trans,trans-Farnesyl diphosphate <=> all-trans-Octaprenyl diphosphate. trans,trans-Farnesyl diphosphate + 5 Isopentenyl diphosphate <=> all-trans-Octaprenyl diphosphate + 5 Diphosphate (R09248, EC 2.5.1.90). Catalysed by octaprenyl-diphosphate synthase: EKH55_0453.
- Acyl-carrier protein + Malonyl-CoA <=> Malonyl-[acyl-carrier protein]. Malonyl-CoA + Acyl-carrier protein <=> CoA + Malonyl-[acyl-carrier protein] (R01626, EC 2.3.1.39). Catalysed by [acyl-carrier-protein] S-malonyltransferase: EKH55_0775.
- Acetyl-CoA <=> Malonyl-CoA. ATP + Acetyl-CoA + HCO3- <=> ADP + Orthophosphate + Malonyl-CoA (R00742, EC 6.4.1.2). Catalysed by acetyl-CoA carboxylase, biotin carboxylase subunit: EKH55_1079, EKH55_4546; acetyl-CoA carboxylase carboxyl transferase subunit alpha: EKH55_2638; acetyl-CoA carboxylase carboxyl transferase subunit beta: EKH55_3300; acetyl-CoA carboxylase biotin carboxyl carrier protein: EKH55_1080, EKH55_4544.
- Acetaldehyde <=> Acetate. Acetaldehyde + NAD+ + H2O <=> Acetate + NADH + H+ (R00710, EC 1.2.1.3). Catalysed by aldehyde dehydrogenase (NAD+): EKH55_4248, EKH55_5022, EKH55_5306.
- Acetate <=> Acetyl-CoA. ATP + Acetate + CoA <=> AMP + Diphosphate + Acetyl-CoA (R00235, EC 6.2.1.1). Catalysed by acetyl-CoA synthetase: EKH55_2591, EKH55_3254, EKH55_5840.
- cis-beta-D-Glucosyl-2-hydroxycinnamate <=> cis-2-Hydroxycinnamate. cis-beta-D-Glucosyl-2-hydroxycinnamate + H2O <=> cis-2-Hydroxycinnamate + D-Glucose (R04998, EC 3.2.1.21). Catalysed by beta-glucosidase: EKH55_2842.
- Acetaldehyde <=> Acetate. Acetaldehyde + NADP+ + H2O <=> Acetate + NADPH + H+ (R00711, EC 1.2.1.-). Catalysed by aldehyde dehydrogenase: EKH55_2320.
- Malonyl-CoA <=> Dodecanoyl-[acyl-carrier protein]. Malonyl-CoA + Acetyl-CoA <=> Dodecanoyl-[acyl-carrier protein] (R11671). Catalysed by 3-oxoacyl-[acyl-carrier protein] reductase: EKH55_0776, EKH55_2972, EKH55_3866, EKH55_4715, EKH55_5271; enoyl-[acyl-carrier protein] reductase I: EKH55_0512, EKH55_3477, EKH55_5349; [acyl-carrier-protein] S-malonyltransferase: EKH55_0775.
- L-Aspartate <=> Oxaloacetate. L-Aspartate + 2-Oxoglutarate <=> Oxaloacetate + L-Glutamate (R00355, EC 2.6.1.1). Catalysed by aspartate aminotransferase: EKH55_2292, EKH55_3220, EKH55_4543, EKH55_5862; aspartate aminotransferase: EKH55_5210.
- Oxaloacetate <=> Phosphoenolpyruvate. ATP + Oxaloacetate <=> ADP + Phosphoenolpyruvate + CO2 (R00341, EC 4.1.1.49). Catalysed by phosphoenolpyruvate carboxykinase (ATP): EKH55_3314.
- Phosphoenolpyruvate + Glycerone <=> Pyruvate + Glycerone phosphate (R01012, EC 2.7.1.121). Catalysed by phosphoenolpyruvate---glycerone phosphotransferase subunit DhaK: EKH55_5175.
- Pyruvate <=> Phosphoenolpyruvate. ATP + Pyruvate + H2O <=> AMP + Phosphoenolpyruvate + Orthophosphate (R00199, EC 2.7.9.2). Catalysed by pyruvate, water dikinase: EKH55_4908.
- Pyruvate <=> Phosphoenolpyruvate. ATP + Pyruvate <=> ADP + Phosphoenolpyruvate (R00200, EC 2.7.1.40). Catalysed by pyruvate kinase: EKH55_2747.
- Pyruvate <=> Acetyl-CoA. Pyruvate + CoA + NAD+ <=> Acetyl-CoA + CO2 + NADH + H+ (R00209, EC 1.2.1.104). Catalysed by pyruvate dehydrogenase E1 component subunit alpha: EKH55_1219; pyruvate dehydrogenase E1 component subunit beta: EKH55_1220; pyruvate dehydrogenase E1 component: EKH55_4555, EKH55_5811; dihydrolipoyl dehydrogenase: EKH55_1224, EKH55_2888, EKH55_3006; pyruvate dehydrogenase E2 component (dihydrolipoyllysine-residue acetyltransferase): EKH55_1221, EKH55_4885.
- 4-Coumarate <=> 4-Hydroxystyrene. 4-Coumarate <=> 4-Hydroxystyrene + CO2 (R02952, EC 4.1.1.102). Catalysed by flavin prenyltransferase: EKH55_5544.
- Sinapyl alcohol <=> Syringyl lignin (R03919, EC 1.11.1.21). Catalysed by catalase-peroxidase: EKH55_5543.
- Dopamine <=> 3,4-Dihydroxyphenylacetaldehyde. Dopamine + H2O + Oxygen <=> 3,4-Dihydroxyphenylacetaldehyde + Ammonia + Hydrogen peroxide (R04300, EC 1.4.3.21). Catalysed by primary-amine oxidase: EKH55_4867.
- L-Tyrosine <=> 3-(4-Hydroxyphenyl)pyruvate. L-Tyrosine + 2-Oxoglutarate <=> 3-(4-Hydroxyphenyl)pyruvate + L-Glutamate (R00734, EC 2.6.1.1, 2.6.1.57, 2.6.1.9). Catalysed by aspartate aminotransferase: EKH55_2292, EKH55_3220, EKH55_4543, EKH55_5862; histidinol-phosphate aminotransferase: EKH55_0687, EKH55_2619, EKH55_3201, EKH55_6011; aromatic-amino-acid transaminase: EKH55_3534; aspartate aminotransferase: EKH55_5210.
- Coniferyl alcohol <=> Guaiacyl lignin (R02596, EC 1.11.1.21). Catalysed by catalase-peroxidase: EKH55_5543.
- 4-Coumaryl alcohol <=> p-Hydroxyphenyl lignin (R04007, EC 1.11.1.21). Catalysed by catalase-peroxidase: EKH55_5543.
- Dimethylallyl diphosphate <=> tRNA containing 6-isopentenyladenosine. Dimethylallyl diphosphate + tRNA adenine <=> Diphosphate + tRNA containing 6-isopentenyladenosine (R01122, EC 2.5.1.75). Catalysed by tRNA dimethylallyltransferase: EKH55_2117.
- Dimethylallyl diphosphate <=> 1-Hydroxy-2-methyl-2-butenyl 4-diphosphate. Dimethylallyl diphosphate + 2 Oxidized ferredoxin + H2O <=> 1-Hydroxy-2-methyl-2-butenyl 4-diphosphate + 2 Reduced ferredoxin + 2 H+ (R08210, EC 1.17.7.4). Catalysed by 4-hydroxy-3-methylbut-2-en-1-yl diphosphate reductase: EKH55_0530.
- Menaquinone <=> Menaquinol. Menaquinone + H+ + NADH <=> Menaquinol + NAD+ (R02964, EC 1.6.5.2). Catalysed by NAD(P)H dehydrogenase (quinone): EKH55_2868; NAD(P)H dehydrogenase (quinone): EKH55_2074, EKH55_2094.
- Isochorismate <=> Salicylate. Isochorismate <=> Salicylate + Pyruvate (R06602, EC 4.2.99.21). Catalysed by isochorismate pyruvate lyase: EKH55_0163.
- Phylloquinol <=> Phylloquinone. Phylloquinone + NADH + H+ <=> Phylloquinol + NAD+ (R03816, EC 1.6.5.2). Catalysed by NAD(P)H dehydrogenase (quinone): EKH55_2868; NAD(P)H dehydrogenase (quinone): EKH55_2074, EKH55_2094.
- 2-Oxoglutarate <=> Succinyl-CoA. 2-Oxoglutarate + CoA + NAD+ <=> Succinyl-CoA + CO2 + NADH + H+ (R08549, EC 1.2.1.105). Catalysed by 2-oxoglutarate dehydrogenase E1 component: EKH55_3011; dihydrolipoyl dehydrogenase: EKH55_1224, EKH55_2888, EKH55_3006; 2-oxoglutarate dehydrogenase E2 component (dihydrolipoamide succinyltransferase): EKH55_3010, EKH55_4839.
- L-Glutamate <=> 2-Oxoglutarate. 2 L-Glutamate + NADP+ <=> L-Glutamine + 2-Oxoglutarate + NADPH + H+ (R00114, EC 1.4.1.13). Catalysed by glutamate synthase (NADPH) large chain: EKH55_2774; glutamate synthase (NADPH) small chain: EKH55_2773.
- L-Glutamate <=> L-Glutamyl 5-phosphate. ATP + L-Glutamate <=> ADP + L-Glutamyl 5-phosphate (R00239, EC 2.7.2.11). Catalysed by glutamate 5-kinase: EKH55_3091.
- L-Glutamate <=> N-Acetyl-L-glutamate. Acetyl-CoA + L-Glutamate <=> CoA + N-Acetyl-L-glutamate (R00259, EC 2.3.1.1). Catalysed by glutamate N-acetyltransferase / amino-acid N-acetyltransferase: EKH55_2585.
- N-Acetyl-L-glutamate <=> N-Acetyl-L-glutamate 5-phosphate. ATP + N-Acetyl-L-glutamate <=> ADP + N-Acetyl-L-glutamate 5-phosphate (R02649, EC 2.7.2.8). Catalysed by acetylglutamate kinase: EKH55_0071.
- Links L-2,4-Diaminobutanoate and 1,3-Diaminopropane. L-2,4-Diaminobutanoate <=> 1,3-Diaminopropane + CO2 (R07650, EC 4.1.1.86). Catalysed by L-2,4-diaminobutyrate decarboxylase: EKH55_5655.
- Uroporphyrinogen I <=> Coproporphyrinogen I. Uroporphyrinogen I <=> Coproporphyrinogen I + 4 CO2 (R04972, EC 4.1.1.37). Catalysed by uroporphyrinogen decarboxylase: EKH55_3268.
- Heme <=> Heme O. Heme + H2O + trans,trans-Farnesyl diphosphate <=> Heme O + Diphosphate (R07411, EC 2.5.1.141). Catalysed by heme o synthase: EKH55_0521.
- Heme <=> Biliverdin-IX-delta. Heme + 3 Reduced acceptor + 3 Oxygen <=> Biliverdin-IX-delta + CO + Fe2+ + 3 Acceptor + 3 H2O (R11816, EC 1.14.99.58). Catalysed by heme oxygenase (biliverdin-IX-beta and delta-forming): EKH55_2398.
- 3-Phospho-D-glycerate <=> 3-Phospho-D-glyceroyl phosphate. ATP + 3-Phospho-D-glycerate <=> ADP + 3-Phospho-D-glyceroyl phosphate (R01512, EC 2.7.2.3). Catalysed by phosphoglycerate kinase: EKH55_2723.
- 3-Phospho-D-glycerate <=> 3-Phosphonooxypyruvate. 3-Phospho-D-glycerate + NAD+ <=> 3-Phosphonooxypyruvate + NADH + H+ (R01513, EC 1.1.1.95). Catalysed by D-3-phosphoglycerate dehydrogenase / 2-oxoglutarate reductase: EKH55_2680.
- L-Serine <=> Pyruvate. L-Serine <=> Pyruvate + Ammonia (R00220, EC 4.3.1.17, 4.3.1.19). Catalysed by L-serine dehydratase: EKH55_1177; threonine dehydratase: EKH55_1414, EKH55_1450, EKH55_4038, EKH55_4168, EKH55_4210, EKH55_4240.
- L-Serine <=> O-Phospho-L-serine. O-Phospho-L-serine + H2O <=> L-Serine + Orthophosphate (R00582, EC 3.1.3.3). Catalysed by phosphoserine phosphatase: EKH55_2118.
- O-Phospho-L-serine <=> 3-Phosphonooxypyruvate. O-Phospho-L-serine + 2-Oxoglutarate <=> 3-Phosphonooxypyruvate + L-Glutamate (R04173, EC 2.6.1.52). Catalysed by phosphoserine aminotransferase: EKH55_2681.
- L-Serine <=> L-Cysteine. L-Serine + Hydrogen sulfide <=> L-Cysteine + H2O (R00891, EC 4.2.1.22). Catalysed by cystathionine beta-synthase: EKH55_5517.
- L-Serine <=> L-Cystathionine. L-Serine + L-Homocysteine <=> L-Cystathionine + H2O (R01290, EC 4.2.1.22). Catalysed by cystathionine beta-synthase: EKH55_5517.
- L-Cystathionine <=> L-Homocysteine. L-Cystathionine + H2O <=> L-Homocysteine + Ammonia + Pyruvate (R01286, EC 4.4.1.13). Catalysed by cysteine-S-conjugate beta-lyase: EKH55_1253.
- L-Homocysteine <=> L-Methionine. 5-Methyltetrahydrofolate + L-Homocysteine <=> Tetrahydrofolate + L-Methionine (R00946, EC 2.1.1.13). Catalysed by 5-methyltetrahydrofolate--homocysteine methyltransferase: EKH55_1887, EKH55_1924, EKH55_2942.
- 2-(2'-Methylthio)ethylmalic acid <=> 3-(2'-Methylthio)ethylmalic acid (R08620, EC 4.2.1.170). Catalysed by 3-isopropylmalate/(R)-2-methylmalate dehydratase large subunit: EKH55_3041.
- 2-Oxo-5-methylthiopentanoic acid <=> Homomethionine. 2-Oxo-5-methylthiopentanoic acid + L-Amino acid <=> Homomethionine + 2-Oxo acid (R08622, EC 2.6.1.-). Catalysed by branched-chain amino acid aminotransferase: EKH55_0600, EKH55_3442.
- D-Glycerate <=> 2-Phospho-D-glycerate. D-Glycerate + ATP <=> 2-Phospho-D-glycerate + ADP (R08572, EC 2.7.1.165). Catalysed by glycerate 2-kinase: EKH55_1939, EKH55_3224, EKH55_3669, EKH55_4319.
- 2-Phospho-D-glycerate <=> Phosphoenolpyruvate. 2-Phospho-D-glycerate <=> Phosphoenolpyruvate + H2O (R00658, EC 4.2.1.11). Catalysed by enolase 1/2/3: EKH55_1217.
- 2-Phospho-D-glycerate <=> 3-Phospho-D-glycerate (R01518, EC 5.4.2.11). Catalysed by 2,3-bisphosphoglycerate-dependent phosphoglycerate mutase: EKH55_3431.
- Ammonia <=> L-Glutamine. L-Glutamine + H2O <=> L-Glutamate + Ammonia (R00256, EC 3.5.1.2, 6.3.5.5). Catalysed by glutaminase: EKH55_1611; carbamoyl-phosphate synthase large subunit: EKH55_1477; carbamoyl-phosphate synthase small subunit: EKH55_2291; phosphoribosylformylglycinamidine synthase subunit PurQ / glutaminase: EKH55_1574.
- L-Proline <=> (S)-1-Pyrroline-5-carboxylate. L-Proline + NAD+ <=> (S)-1-Pyrroline-5-carboxylate + NADH + H+ (R01248, EC 1.5.1.2). Catalysed by pyrroline-5-carboxylate reductase: EKH55_2308.
- L-Proline <=> (S)-1-Pyrroline-5-carboxylate. L-Proline + NADP+ <=> (S)-1-Pyrroline-5-carboxylate + NADPH + H+ (R01251, EC 1.5.1.2). Catalysed by pyrroline-5-carboxylate reductase: EKH55_2308.
- L-Proline <=> (S)-1-Pyrroline-5-carboxylate. L-Proline + Quinone <=> (S)-1-Pyrroline-5-carboxylate + Hydroquinone (R01253, EC 1.5.5.2). Catalysed by RHH-type transcriptional regulator, proline utilization regulon repressor / proline dehydrogenase / delta 1-pyrroline-5-carboxylate dehydrogenase: EKH55_0088.
- ATP + Glycerol <=> ADP + sn-Glycerol 3-phosphate (R00847, EC 2.7.1.30). Catalysed by glycerol kinase: EKH55_2415.
- Links D-Glyceraldehyde and D-Glycerate. D-Glyceraldehyde + NAD+ + H2O <=> D-Glycerate + NADH + H+ (R01752, EC 1.2.1.3). Catalysed by aldehyde dehydrogenase (NAD+): EKH55_4248, EKH55_5022, EKH55_5306.
- CDP-diacylglycerol <=> Phosphatidylserine. CDP-diacylglycerol + L-Serine <=> CMP + Phosphatidylserine (R01800, EC 2.7.8.8). Catalysed by CDP-diacylglycerol---serine O-phosphatidyltransferase: EKH55_0759.
- Phosphatidylserine <=> Phosphatidylethanolamine. Phosphatidylserine <=> Phosphatidylethanolamine + CO2 (R02055, EC 4.1.1.65). Catalysed by phosphatidylserine decarboxylase: EKH55_0758.
- Phosphatidate <=> CDP-diacylglycerol. CTP + Phosphatidate <=> Diphosphate + CDP-diacylglycerol (R01799, EC 2.7.7.41). Catalysed by phosphatidate cytidylyltransferase: EKH55_0111, EKH55_1274.
- CDP-diacylglycerol <=> Phosphatidylcholine. CDP-diacylglycerol + Choline <=> CMP + Phosphatidylcholine (R05794, EC 2.7.8.24). Catalysed by phosphatidylcholine synthase: EKH55_1363.
- Phosphatidate <=> 1-Acyl-sn-glycerol 3-phosphate. Phosphatidate + CoA <=> 1-Acyl-sn-glycerol 3-phosphate + Acyl-CoA (R02241, EC 2.3.1.51). Catalysed by 1-acyl-sn-glycerol-3-phosphate acyltransferase: EKH55_2615.
- 1,2-Diacyl-sn-glycerol <=> Phosphatidate. ATP + 1,2-Diacyl-sn-glycerol <=> ADP + Phosphatidate (R02240, EC 2.7.1.107). Catalysed by diacylglycerol kinase (ATP): EKH55_1764.
- Phosphatidylethanolamine <=> Phosphatidyl-N-methylethanolamine. S-Adenosyl-L-methionine + Phosphatidylethanolamine <=> S-Adenosyl-L-homocysteine + Phosphatidyl-N-methylethanolamine (R02056, EC 2.1.1.17). Catalysed by phosphatidylethanolamine/phosphatidyl-N-methylethanolamine N-methyltransferase: EKH55_3556.
- Phosphatidyl-N-methylethanolamine <=> Phosphatidyl-N-dimethylethanolamine. S-Adenosyl-L-methionine + Phosphatidyl-N-methylethanolamine <=> S-Adenosyl-L-homocysteine + Phosphatidyl-N-dimethylethanolamine (R03424, EC 2.1.1.71). Catalysed by phosphatidylethanolamine/phosphatidyl-N-methylethanolamine N-methyltransferase: EKH55_3556.
- Phosphatidyl-N-dimethylethanolamine <=> Phosphatidylcholine. S-Adenosyl-L-methionine + Phosphatidyl-N-dimethylethanolamine <=> S-Adenosyl-L-homocysteine + Phosphatidylcholine (R01320, EC 2.1.1.71). Catalysed by phosphatidylethanolamine/phosphatidyl-N-methylethanolamine N-methyltransferase: EKH55_3556.
- ADP <=> ATP. ATP + NDP <=> ADP + Nucleoside triphosphate (R00331, EC 2.7.4.6). Catalysed by nucleoside-diphosphate kinase: EKH55_0798.
- L-Glutamate 5-semialdehyde <=> L-Glutamyl 5-phosphate. L-Glutamate 5-semialdehyde + Orthophosphate + NADP+ <=> L-Glutamyl 5-phosphate + NADPH + H+ (R03313, EC 1.2.1.41). Catalysed by glutamate-5-semialdehyde dehydrogenase: EKH55_3090.
- N-Acetyl-L-glutamate 5-semialdehyde <=> N-Acetyl-L-glutamate 5-phosphate. N-Acetyl-L-glutamate 5-semialdehyde + Orthophosphate + NADP+ <=> N-Acetyl-L-glutamate 5-phosphate + NADPH + H+ (R03443, EC 1.2.1.38). Catalysed by N-acetyl-gamma-glutamyl-phosphate reductase: EKH55_0959.
- L-Ornithine <=> Putrescine. L-Ornithine <=> Putrescine + CO2 (R00670, EC 4.1.1.17). Catalysed by ornithine decarboxylase: EKH55_2831.
- N-Methylputrescine <=> 1-Methylpyrrolinium. N-Methylputrescine + Oxygen + H+ <=> 1-Methylpyrrolinium + Hydrogen peroxide + Ammonia (R04027, EC 1.4.3.21). Catalysed by primary-amine oxidase: EKH55_4867.
- L-Ornithine <=> L-Proline. L-Ornithine <=> L-Proline + Ammonia (R00671, EC 4.3.1.12). Catalysed by ornithine cyclodeaminase: EKH55_5492.

Name of this pathway: Biosynthesis of secondary metabolites - Sinorhizobium alkalisoli
KEGG pathway eak01110
